# 1-Acyl-sn-glycerol-3-phosphate acyltransferase epsilon (AGPAT5, UniProt Q9NUQ2)

Organism: Homo sapiens
EC: 2.3.1.51

## Function
Converts lysophosphatidic acid (LPA) into phosphatidic acid by incorporating an acyl moiety at the sn-2 position of the glycerol backbone. Acts on LPA containing saturated or unsaturated fatty acids C15:0-C20:4 at the sn-1 position using C18:1-CoA as the acyl donor. Also acts on lysophosphatidylethanolamine using oleoyl-CoA, but not arachidonoyl-CoA, and lysophosphatidylinositol using arachidonoyl-CoA, but not oleoyl-CoA. Activity toward lysophosphatidylglycerol not detectable.

## Reactions catalysed
1-Acyl-sn-glycerol 3-phosphate  + Long-chain fatty acyl-CoA  => Coenzyme A + 1,2-Diacyl-sn-glycerol 3-phosphate
LysoPA(16:0/0:0) + CoA2 => PA(16:0/16:0) + Coenzyme A
LysoPA(16:0/0:0) + Palmityl-CoA => PA(16:0/16:0) + Coenzyme A
LysoPA(16:0/0:0) + Palmitoleyl-CoA => PA(16:0/16:1(9Z)) + Coenzyme A
LysoPA(16:0/0:0) + Stearoyl-CoA => PA(16:0/18:0) + Coenzyme A
LysoPA(16:0/0:0) + cis-Vaccenoyl-CoA => PA(16:0/18:1(11Z)) + Coenzyme A
LysoPA(16:0/0:0) + Oleoyl-CoA => PA(16:0/18:1(9Z)) + Coenzyme A
LysoPA(16:0/0:0) + Linoleoyl-CoA => PA(16:0/18:2(9Z,12Z)) + Coenzyme A
LysoPA(16:0/0:0) + Arachidonyl-CoA => PA(16:0/20:4(5Z,8Z,11Z,14Z)) + Coenzyme A
LysoPA(16:0/0:0) + Osbondoyl-CoA => PA(16:0/22:5(4Z,7Z,10Z,13Z,16Z)) + Coenzyme A
LysoPA(16:0/0:0) + Clupanodonoyl-CoA => PA(16:0/22:5(7Z,10Z,13Z,16Z,19Z)) + Coenzyme A
LysoPA(16:0/0:0) + Docosahexaenoyl-CoA => PA(16:0/22:6(4Z,7Z,10Z,13Z,16Z,19Z)) + Coenzyme A
LysoPA(16:1(9Z)/0:0) + Palmityl-CoA => PA(16:1(9Z)/16:0) + Coenzyme A
LysoPA(16:1(9Z)/0:0) + Palmitoleyl-CoA => PA(16:1(9Z)/16:1(9Z)) + Coenzyme A
LysoPA(16:1(9Z)/0:0) + Stearoyl-CoA => PA(16:1(9Z)/18:0) + Coenzyme A
LysoPA(16:1(9Z)/0:0) + cis-Vaccenoyl-CoA => PA(16:1(9Z)/18:1(11Z)) + Coenzyme A
LysoPA(16:1(9Z)/0:0) + Oleoyl-CoA => PA(16:1(9Z)/18:1(9Z)) + Coenzyme A
LysoPA(16:1(9Z)/0:0) + Linoleoyl-CoA => PA(16:1(9Z)/18:2(9Z,12Z)) + Coenzyme A
LysoPA(16:1(9Z)/0:0) + Arachidonyl-CoA => PA(16:1(9Z)/20:4(5Z,8Z,11Z,14Z)) + Coenzyme A
LysoPA(16:1(9Z)/0:0) + Osbondoyl-CoA => PA(16:1(9Z)/22:5(4Z,7Z,10Z,13Z,16Z)) + Coenzyme A
LysoPA(16:1(9Z)/0:0) + Clupanodonoyl-CoA => PA(16:1(9Z)/22:5(7Z,10Z,13Z,16Z,19Z)) + Coenzyme A
LysoPA(16:1(9Z)/0:0) + Docosahexaenoyl-CoA => PA(16:1(9Z)/22:6(4Z,7Z,10Z,13Z,16Z,19Z)) + Coenzyme A
LysoPA(18:0/0:0) + Palmityl-CoA => PA(18:0/16:0) + Coenzyme A
LysoPA(18:0/0:0) + Palmitoleyl-CoA => PA(18:0/16:1(9Z)) + Coenzyme A
LysoPA(18:0/0:0) + Stearoyl-CoA => PA(18:0/18:0) + Coenzyme A
LysoPA(18:0/0:0) + cis-Vaccenoyl-CoA => PA(18:0/18:1(11Z)) + Coenzyme A
LysoPA(18:0/0:0) + Oleoyl-CoA => PA(18:0/18:1(9Z)) + Coenzyme A
LysoPA(18:0/0:0) + Linoleoyl-CoA => PA(18:0/18:2(9Z,12Z)) + Coenzyme A
LysoPA(18:0/0:0) + Arachidonyl-CoA => PA(18:0/20:4(5Z,8Z,11Z,14Z)) + Coenzyme A
LysoPA(18:0/0:0) + Osbondoyl-CoA => PA(18:0/22:5(4Z,7Z,10Z,13Z,16Z)) + Coenzyme A
LysoPA(18:0/0:0) + Clupanodonoyl-CoA => PA(18:0/22:5(7Z,10Z,13Z,16Z,19Z)) + Coenzyme A
LysoPA(18:0/0:0) + Docosahexaenoyl-CoA => PA(18:0/22:6(4Z,7Z,10Z,13Z,16Z,19Z)) + Coenzyme A
LysoPA(18:1(11Z)/0:0) + Palmityl-CoA => PA(18:1(11Z)/16:0) + Coenzyme A
LysoPA(18:1(11Z)/0:0) + Palmitoleyl-CoA => PA(18:1(11Z)/16:1(9Z)) + Coenzyme A
LysoPA(18:1(11Z)/0:0) + Stearoyl-CoA => PA(18:1(11Z)/18:0) + Coenzyme A
LysoPA(18:1(11Z)/0:0) + cis-Vaccenoyl-CoA => PA(18:1(11Z)/18:1(11Z)) + Coenzyme A
LysoPA(18:1(11Z)/0:0) + Oleoyl-CoA => PA(18:1(11Z)/18:1(9Z)) + Coenzyme A
LysoPA(18:1(11Z)/0:0) + Linoleoyl-CoA => PA(18:1(11Z)/18:2(9Z,12Z)) + Coenzyme A
LysoPA(18:1(11Z)/0:0) + Arachidonyl-CoA => PA(18:1(11Z)/20:4(5Z,8Z,11Z,14Z)) + Coenzyme A
LysoPA(18:1(11Z)/0:0) + Osbondoyl-CoA => PA(18:1(11Z)/22:5(4Z,7Z,10Z,13Z,16Z)) + Coenzyme A
LysoPA(18:1(11Z)/0:0) + Clupanodonoyl-CoA => PA(18:1(11Z)/22:5(7Z,10Z,13Z,16Z,19Z)) + Coenzyme A
LysoPA(18:1(11Z)/0:0) + Docosahexaenoyl-CoA => PA(18:1(11Z)/22:6(4Z,7Z,10Z,13Z,16Z,19Z)) + Coenzyme A
LysoPA(18:1(9Z)/0:0) + Palmityl-CoA => PA(18:1(9Z)/16:0) + Coenzyme A
LysoPA(18:1(9Z)/0:0) + Palmitoleyl-CoA => PA(18:1(9Z)/16:1(9Z)) + Coenzyme A
LysoPA(18:1(9Z)/0:0) + Stearoyl-CoA => PA(18:1(9Z)/18:0) + Coenzyme A
LysoPA(18:1(9Z)/0:0) + cis-Vaccenoyl-CoA => PA(18:1(9Z)/18:1(11Z)) + Coenzyme A
LysoPA(18:1(9Z)/0:0) + Oleoyl-CoA => PA(18:1(9Z)/18:1(9Z)) + Coenzyme A
LysoPA(18:1(9Z)/0:0) + Linoleoyl-CoA => PA(18:1(9Z)/18:2(9Z,12Z)) + Coenzyme A
LysoPA(18:1(9Z)/0:0) + Arachidonyl-CoA => PA(18:1(9Z)/20:4(5Z,8Z,11Z,14Z)) + Coenzyme A
LysoPA(18:1(9Z)/0:0) + Osbondoyl-CoA => PA(18:1(9Z)/22:5(4Z,7Z,10Z,13Z,16Z)) + Coenzyme A
LysoPA(18:1(9Z)/0:0) + Clupanodonoyl-CoA => PA(18:1(9Z)/22:5(7Z,10Z,13Z,16Z,19Z)) + Coenzyme A
LysoPA(18:1(9Z)/0:0) + Docosahexaenoyl-CoA => PA(18:1(9Z)/22:6(4Z,7Z,10Z,13Z,16Z,19Z)) + Coenzyme A
LysoPA(18:2(9Z,12Z)/0:0) + Palmityl-CoA => PA(18:2(9Z,12Z)/16:0) + Coenzyme A
LysoPA(18:2(9Z,12Z)/0:0) + Palmitoleyl-CoA => PA(18:2(9Z,12Z)/16:1(9Z)) + Coenzyme A
LysoPA(18:2(9Z,12Z)/0:0) + Stearoyl-CoA => PA(18:2(9Z,12Z)/18:0) + Coenzyme A
LysoPA(18:2(9Z,12Z)/0:0) + cis-Vaccenoyl-CoA => PA(18:2(9Z,12Z)/18:1(11Z)) + Coenzyme A
LysoPA(18:2(9Z,12Z)/0:0) + Oleoyl-CoA => PA(18:2(9Z,12Z)/18:1(9Z)) + Coenzyme A
LysoPA(18:2(9Z,12Z)/0:0) + Linoleoyl-CoA => PA(18:2(9Z,12Z)/18:2(9Z,12Z)) + Coenzyme A
LysoPA(18:2(9Z,12Z)/0:0) + Arachidonyl-CoA => PA(18:2(9Z,12Z)/20:4(5Z,8Z,11Z,14Z)) + Coenzyme A
LysoPA(18:2(9Z,12Z)/0:0) + Eicosatetraenoyl-CoA => PA(18:2(9Z,12Z)/20:4(8Z,11Z,14Z,17Z)) + Coenzyme A
LysoPA(18:2(9Z,12Z)/0:0) + Osbondoyl-CoA => PA(18:2(9Z,12Z)/22:5(4Z,7Z,10Z,13Z,16Z)) + Coenzyme A
LysoPA(18:2(9Z,12Z)/0:0) + Clupanodonoyl-CoA => PA(18:2(9Z,12Z)/22:5(7Z,10Z,13Z,16Z,19Z)) + Coenzyme A
LysoPA(18:2(9Z,12Z)/0:0) + Docosahexaenoyl-CoA => PA(18:2(9Z,12Z)/22:6(4Z,7Z,10Z,13Z,16Z,19Z)) + Coenzyme A
LysoPA(20:1(11Z)/0:0) + Linoleoyl-CoA => PA(20:1(11Z)/18:2(9Z,12Z)) + Coenzyme A
LysoPA(20:2(11Z,14Z)/0:0) + Linoleoyl-CoA => PA(20:2(11Z,14Z)/18:2(9Z,12Z)) + Coenzyme A
LysoPA(20:3(5Z,8Z,11Z)/0:0) + Linoleoyl-CoA => PA(20:3(5Z,8Z,11Z)/18:2(9Z,12Z)) + Coenzyme A
LysoPA(20:3(5Z,8Z,11Z)/0:0) + Meadoyl-CoA => PA(20:3(5Z,8Z,11Z)/20:3(5Z,8Z,11Z)) + Coenzyme A
LysoPA(20:3(5Z,8Z,11Z)/0:0) + Dihomo-γ-Linolenoyl-CoA => PA(20:3(5Z,8Z,11Z)/20:3(8Z,11Z,14Z)) + Coenzyme A
LysoPA(20:3(8Z,11Z,14Z)/0:0) + Linoleoyl-CoA => PA(20:3(8Z,11Z,14Z)/18:2(9Z,12Z)) + Coenzyme A
LysoPA(20:3(8Z,11Z,14Z)/0:0) + Meadoyl-CoA => PA(20:3(8Z,11Z,14Z)/20:3(5Z,8Z,11Z)) + Coenzyme A
LysoPA(20:3(8Z,11Z,14Z)/0:0) + Dihomo-γ-Linolenoyl-CoA => PA(20:3(8Z,11Z,14Z)/20:3(8Z,11Z,14Z)) + Coenzyme A
LysoPA(20:4(5Z,8Z,11Z,14Z)/0:0) + Palmityl-CoA => PA(20:4(5Z,8Z,11Z,14Z)/16:0) + Coenzyme A
LysoPA(20:4(5Z,8Z,11Z,14Z)/0:0) + Palmitoleyl-CoA => PA(20:4(5Z,8Z,11Z,14Z)/16:1(9Z)) + Coenzyme A
LysoPA(20:4(5Z,8Z,11Z,14Z)/0:0) + Stearoyl-CoA => PA(20:4(5Z,8Z,11Z,14Z)/18:0) + Coenzyme A
LysoPA(20:4(5Z,8Z,11Z,14Z)/0:0) + cis-Vaccenoyl-CoA => PA(20:4(5Z,8Z,11Z,14Z)/18:1(11Z)) + Coenzyme A
LysoPA(20:4(5Z,8Z,11Z,14Z)/0:0) + Oleoyl-CoA => PA(20:4(5Z,8Z,11Z,14Z)/18:1(9Z)) + Coenzyme A
LysoPA(20:4(5Z,8Z,11Z,14Z)/0:0) + Linoleoyl-CoA => PA(20:4(5Z,8Z,11Z,14Z)/18:2(9Z,12Z)) + Coenzyme A
LysoPA(20:4(5Z,8Z,11Z,14Z)/0:0) + Gondoyl-CoA => PA(20:4(5Z,8Z,11Z,14Z)/20:1(11Z)) + Coenzyme A
LysoPA(20:4(5Z,8Z,11Z,14Z)/0:0) + Eicosadienoyl-CoA => PA(20:4(5Z,8Z,11Z,14Z)/20:2(11Z,14Z)) + Coenzyme A
LysoPA(20:4(5Z,8Z,11Z,14Z)/0:0) + Meadoyl-CoA => PA(20:4(5Z,8Z,11Z,14Z)/20:3(5Z,8Z,11Z)) + Coenzyme A
LysoPA(20:4(5Z,8Z,11Z,14Z)/0:0) + Dihomo-γ-Linolenoyl-CoA => PA(20:4(5Z,8Z,11Z,14Z)/20:3(8Z,11Z,14Z)) + Coenzyme A
LysoPA(20:4(5Z,8Z,11Z,14Z)/0:0) + Arachidonyl-CoA => PA(20:4(5Z,8Z,11Z,14Z)/20:4(5Z,8Z,11Z,14Z)) + Coenzyme A
LysoPA(20:4(5Z,8Z,11Z,14Z)/0:0) + Eicosatetraenoyl-CoA => PA(20:4(5Z,8Z,11Z,14Z)/20:4(8Z,11Z,14Z,17Z)) + Coenzyme A
LysoPA(20:4(5Z,8Z,11Z,14Z)/0:0) + Osbondoyl-CoA => PA(20:4(5Z,8Z,11Z,14Z)/22:5(4Z,7Z,10Z,13Z,16Z)) + Coenzyme A
LysoPA(20:4(5Z,8Z,11Z,14Z)/0:0) + Clupanodonoyl-CoA => PA(20:4(5Z,8Z,11Z,14Z)/22:5(7Z,10Z,13Z,16Z,19Z)) + Coenzyme A
LysoPA(20:4(5Z,8Z,11Z,14Z)/0:0) + Docosahexaenoyl-CoA => PA(20:4(5Z,8Z,11Z,14Z)/22:6(4Z,7Z,10Z,13Z,16Z,19Z)) + Coenzyme A
LysoPA(20:4(8Z,11Z,14Z,17Z)/0:0) + Linoleoyl-CoA => PA(20:4(8Z,11Z,14Z,17Z)/18:2(9Z,12Z)) + Coenzyme A
LysoPA(20:4(8Z,11Z,14Z,17Z)/0:0) + Gondoyl-CoA => PA(20:4(8Z,11Z,14Z,17Z)/20:1(11Z)) + Coenzyme A
LysoPA(20:4(8Z,11Z,14Z,17Z)/0:0) + Eicosadienoyl-CoA => PA(20:4(8Z,11Z,14Z,17Z)/20:2(11Z,14Z)) + Coenzyme A
LysoPA(20:4(8Z,11Z,14Z,17Z)/0:0) + Meadoyl-CoA => PA(20:4(8Z,11Z,14Z,17Z)/20:3(5Z,8Z,11Z)) + Coenzyme A
LysoPA(20:4(8Z,11Z,14Z,17Z)/0:0) + Dihomo-γ-Linolenoyl-CoA => PA(20:4(8Z,11Z,14Z,17Z)/20:3(8Z,11Z,14Z)) + Coenzyme A
LysoPA(20:4(8Z,11Z,14Z,17Z)/0:0) + Arachidonyl-CoA => PA(20:4(8Z,11Z,14Z,17Z)/20:4(5Z,8Z,11Z,14Z)) + Coenzyme A
LysoPA(20:4(8Z,11Z,14Z,17Z)/0:0) + Eicosatetraenoyl-CoA => PA(20:4(8Z,11Z,14Z,17Z)/20:4(8Z,11Z,14Z,17Z)) + Coenzyme A
LysoPA(22:5(4Z,7Z,10Z,13Z,16Z)/0:0) + Palmityl-CoA => PA(22:5(4Z,7Z,10Z,13Z,16Z)/16:0) + Coenzyme A
LysoPA(22:5(4Z,7Z,10Z,13Z,16Z)/0:0) + Palmitoleyl-CoA => PA(22:5(4Z,7Z,10Z,13Z,16Z)/16:1(9Z)) + Coenzyme A
LysoPA(22:5(4Z,7Z,10Z,13Z,16Z)/0:0) + Stearoyl-CoA => PA(22:5(4Z,7Z,10Z,13Z,16Z)/18:0) + Coenzyme A
LysoPA(22:5(4Z,7Z,10Z,13Z,16Z)/0:0) + cis-Vaccenoyl-CoA => PA(22:5(4Z,7Z,10Z,13Z,16Z)/18:1(11Z)) + Coenzyme A
LysoPA(22:5(4Z,7Z,10Z,13Z,16Z)/0:0) + Oleoyl-CoA => PA(22:5(4Z,7Z,10Z,13Z,16Z)/18:1(9Z)) + Coenzyme A
LysoPA(22:5(4Z,7Z,10Z,13Z,16Z)/0:0) + Linoleoyl-CoA => PA(22:5(4Z,7Z,10Z,13Z,16Z)/18:2(9Z,12Z)) + Coenzyme A
LysoPA(22:5(4Z,7Z,10Z,13Z,16Z)/0:0) + Arachidonyl-CoA => PA(22:5(4Z,7Z,10Z,13Z,16Z)/20:4(5Z,8Z,11Z,14Z)) + Coenzyme A
LysoPA(22:5(4Z,7Z,10Z,13Z,16Z)/0:0) + Osbondoyl-CoA => PA(22:5(4Z,7Z,10Z,13Z,16Z)/22:5(4Z,7Z,10Z,13Z,16Z)) + Coenzyme A
LysoPA(22:5(4Z,7Z,10Z,13Z,16Z)/0:0) + Clupanodonoyl-CoA => PA(22:5(4Z,7Z,10Z,13Z,16Z)/22:5(7Z,10Z,13Z,16Z,19Z)) + Coenzyme A
LysoPA(22:5(4Z,7Z,10Z,13Z,16Z)/0:0) + Docosahexaenoyl-CoA => PA(22:5(4Z,7Z,10Z,13Z,16Z)/22:6(4Z,7Z,10Z,13Z,16Z,19Z)) + Coenzyme A
LysoPA(22:5(7Z,10Z,13Z,16Z,19Z)/0:0) + Palmityl-CoA => PA(22:5(7Z,10Z,13Z,16Z,19Z)/16:0) + Coenzyme A
LysoPA(22:5(7Z,10Z,13Z,16Z,19Z)/0:0) + Palmitoleyl-CoA => PA(22:5(7Z,10Z,13Z,16Z,19Z)/16:1(9Z)) + Coenzyme A
LysoPA(22:5(7Z,10Z,13Z,16Z,19Z)/0:0) + Stearoyl-CoA => PA(22:5(7Z,10Z,13Z,16Z,19Z)/18:0) + Coenzyme A
LysoPA(22:5(7Z,10Z,13Z,16Z,19Z)/0:0) + cis-Vaccenoyl-CoA => PA(22:5(7Z,10Z,13Z,16Z,19Z)/18:1(11Z)) + Coenzyme A
LysoPA(22:5(7Z,10Z,13Z,16Z,19Z)/0:0) + Oleoyl-CoA => PA(22:5(7Z,10Z,13Z,16Z,19Z)/18:1(9Z)) + Coenzyme A
LysoPA(22:5(7Z,10Z,13Z,16Z,19Z)/0:0) + Linoleoyl-CoA => PA(22:5(7Z,10Z,13Z,16Z,19Z)/18:2(9Z,12Z)) + Coenzyme A
LysoPA(22:5(7Z,10Z,13Z,16Z,19Z)/0:0) + Arachidonyl-CoA => PA(22:5(7Z,10Z,13Z,16Z,19Z)/20:4(5Z,8Z,11Z,14Z)) + Coenzyme A
LysoPA(22:5(7Z,10Z,13Z,16Z,19Z)/0:0) + Osbondoyl-CoA => PA(22:5(7Z,10Z,13Z,16Z,19Z)/22:5(4Z,7Z,10Z,13Z,16Z)) + Coenzyme A
LysoPA(22:5(7Z,10Z,13Z,16Z,19Z)/0:0) + Clupanodonoyl-CoA => PA(22:5(7Z,10Z,13Z,16Z,19Z)/22:5(7Z,10Z,13Z,16Z,19Z)) + Coenzyme A
LysoPA(22:5(7Z,10Z,13Z,16Z,19Z)/0:0) + Docosahexaenoyl-CoA => PA(22:5(7Z,10Z,13Z,16Z,19Z)/22:6(4Z,7Z,10Z,13Z,16Z,19Z)) + Coenzyme A
LysoPA(22:6(4Z,7Z,10Z,13Z,16Z,19Z)/0:0) + Palmityl-CoA => PA(22:6(4Z,7Z,10Z,13Z,16Z,19Z)/16:0) + Coenzyme A
LysoPA(22:6(4Z,7Z,10Z,13Z,16Z,19Z)/0:0) + Palmitoleyl-CoA => PA(22:6(4Z,7Z,10Z,13Z,16Z,19Z)/16:1(9Z)) + Coenzyme A
LysoPA(22:6(4Z,7Z,10Z,13Z,16Z,19Z)/0:0) + Stearoyl-CoA => PA(22:6(4Z,7Z,10Z,13Z,16Z,19Z)/18:0) + Coenzyme A
LysoPA(22:6(4Z,7Z,10Z,13Z,16Z,19Z)/0:0) + cis-Vaccenoyl-CoA => PA(22:6(4Z,7Z,10Z,13Z,16Z,19Z)/18:1(11Z)) + Coenzyme A
LysoPA(22:6(4Z,7Z,10Z,13Z,16Z,19Z)/0:0) + Oleoyl-CoA => PA(22:6(4Z,7Z,10Z,13Z,16Z,19Z)/18:1(9Z)) + Coenzyme A
LysoPA(22:6(4Z,7Z,10Z,13Z,16Z,19Z)/0:0) + Linoleoyl-CoA => PA(22:6(4Z,7Z,10Z,13Z,16Z,19Z)/18:2(9Z,12Z)) + Coenzyme A
LysoPA(22:6(4Z,7Z,10Z,13Z,16Z,19Z)/0:0) + Eicosadienoyl-CoA => PA(22:6(4Z,7Z,10Z,13Z,16Z,19Z)/20:2(11Z,14Z)) + Coenzyme A
LysoPA(22:6(4Z,7Z,10Z,13Z,16Z,19Z)/0:0) + Meadoyl-CoA => PA(22:6(4Z,7Z,10Z,13Z,16Z,19Z)/20:3(5Z,8Z,11Z)) + Coenzyme A
LysoPA(22:6(4Z,7Z,10Z,13Z,16Z,19Z)/0:0) + Dihomo-γ-Linolenoyl-CoA => PA(22:6(4Z,7Z,10Z,13Z,16Z,19Z)/20:3(8Z,11Z,14Z)) + Coenzyme A
LysoPA(22:6(4Z,7Z,10Z,13Z,16Z,19Z)/0:0) + Arachidonyl-CoA => PA(22:6(4Z,7Z,10Z,13Z,16Z,19Z)/20:4(5Z,8Z,11Z,14Z)) + Coenzyme A
LysoPA(22:6(4Z,7Z,10Z,13Z,16Z,19Z)/0:0) + Eicosatetraenoyl-CoA => PA(22:6(4Z,7Z,10Z,13Z,16Z,19Z)/20:4(8Z,11Z,14Z,17Z)) + Coenzyme A
LysoPA(22:6(4Z,7Z,10Z,13Z,16Z,19Z)/0:0) + Osbondoyl-CoA => PA(22:6(4Z,7Z,10Z,13Z,16Z,19Z)/22:5(4Z,7Z,10Z,13Z,16Z)) + Coenzyme A
LysoPA(22:6(4Z,7Z,10Z,13Z,16Z,19Z)/0:0) + Clupanodonoyl-CoA => PA(22:6(4Z,7Z,10Z,13Z,16Z,19Z)/22:5(7Z,10Z,13Z,16Z,19Z)) + Coenzyme A
LysoPA(22:6(4Z,7Z,10Z,13Z,16Z,19Z)/0:0) + Docosahexaenoyl-CoA => PA(22:6(4Z,7Z,10Z,13Z,16Z,19Z)/22:6(4Z,7Z,10Z,13Z,16Z,19Z)) + Coenzyme A
LysoPA(a-13:0/0:0) + (9Z,11Z)-Octadecadienoyl-CoA => PA(a-13:0/18:2(9Z,11Z)) + Coenzyme A
LysoPA(a-13:0/0:0) + Anteisotridecanoyl-CoA => PA(a-13:0/a-13:0) + Coenzyme A
LysoPA(a-13:0/0:0) + Anteisopentadecanoyl-CoA => PA(a-13:0/a-15:0) + Coenzyme A
LysoPA(a-13:0/0:0) + Anteisoheptadecanoyl-CoA => PA(a-13:0/a-17:0) + Coenzyme A
LysoPA(a-13:0/0:0) + Anteisoheneicosanoyl-CoA => PA(a-13:0/a-21:0) + Coenzyme A
LysoPA(a-13:0/0:0) + Anteisopentacosanoyl-CoA => PA(a-13:0/a-25:0) + Coenzyme A
LysoPA(a-13:0/0:0) + Isododecanoyl-CoA => PA(a-13:0/i-12:0) + Coenzyme A
LysoPA(a-13:0/0:0) + Isotridecanoyl-CoA => PA(a-13:0/i-13:0) + Coenzyme A
LysoPA(a-13:0/0:0) + Isotetradecanoyl-CoA => PA(a-13:0/i-14:0) + Coenzyme A
LysoPA(a-13:0/0:0) + Isopentadecanoyl-CoA => PA(a-13:0/i-15:0) + Coenzyme A
LysoPA(a-13:0/0:0) + Isohexadecanoyl-CoA => PA(a-13:0/i-16:0) + Coenzyme A
LysoPA(a-13:0/0:0) + Isoheptadecanoyl-CoA => PA(a-13:0/i-17:0) + Coenzyme A
LysoPA(a-13:0/0:0) + Isooctadecanoyl-CoA => PA(a-13:0/i-18:0) + Coenzyme A
LysoPA(a-13:0/0:0) + Isononadecanoyl-CoA => PA(a-13:0/i-19:0) + Coenzyme A
LysoPA(a-13:0/0:0) + Isoeicosanoyl-CoA => PA(a-13:0/i-20:0) + Coenzyme A
LysoPA(a-13:0/0:0) + Isoheneicosanoyl-CoA => PA(a-13:0/i-21:0) + Coenzyme A
LysoPA(a-13:0/0:0) + Isodocosanoyl-CoA => PA(a-13:0/i-22:0) + Coenzyme A
LysoPA(a-13:0/0:0) + Isotetracosanoyl-CoA => PA(a-13:0/i-24:0) + Coenzyme A
LysoPA(i-12:0/0:0) + (9Z,11Z)-Octadecadienoyl-CoA => PA(i-12:0/18:2(9Z,11Z)) + Coenzyme A
LysoPA(i-12:0/0:0) + Anteisotridecanoyl-CoA => PA(i-12:0/a-13:0) + Coenzyme A
LysoPA(i-12:0/0:0) + Anteisopentadecanoyl-CoA => PA(i-12:0/a-15:0) + Coenzyme A
LysoPA(i-12:0/0:0) + Anteisoheptadecanoyl-CoA => PA(i-12:0/a-17:0) + Coenzyme A
LysoPA(i-12:0/0:0) + Anteisoheneicosanoyl-CoA => PA(i-12:0/a-21:0) + Coenzyme A
LysoPA(i-12:0/0:0) + Anteisopentacosanoyl-CoA => PA(i-12:0/a-25:0) + Coenzyme A
LysoPA(i-12:0/0:0) + Isododecanoyl-CoA => PA(i-12:0/i-12:0) + Coenzyme A
LysoPA(i-12:0/0:0) + Isotridecanoyl-CoA => PA(i-12:0/i-13:0) + Coenzyme A
LysoPA(i-12:0/0:0) + Isotetradecanoyl-CoA => PA(i-12:0/i-14:0) + Coenzyme A
LysoPA(i-12:0/0:0) + Isopentadecanoyl-CoA => PA(i-12:0/i-15:0) + Coenzyme A
LysoPA(i-12:0/0:0) + Isohexadecanoyl-CoA => PA(i-12:0/i-16:0) + Coenzyme A
LysoPA(i-12:0/0:0) + Isoheptadecanoyl-CoA => PA(i-12:0/i-17:0) + Coenzyme A
LysoPA(i-12:0/0:0) + Isooctadecanoyl-CoA => PA(i-12:0/i-18:0) + Coenzyme A
LysoPA(i-12:0/0:0) + Isononadecanoyl-CoA => PA(i-12:0/i-19:0) + Coenzyme A
LysoPA(i-12:0/0:0) + Isoeicosanoyl-CoA => PA(i-12:0/i-20:0) + Coenzyme A
LysoPA(i-12:0/0:0) + Isoheneicosanoyl-CoA => PA(i-12:0/i-21:0) + Coenzyme A
LysoPA(i-12:0/0:0) + Isodocosanoyl-CoA => PA(i-12:0/i-22:0) + Coenzyme A
LysoPA(i-12:0/0:0) + Isotetracosanoyl-CoA => PA(i-12:0/i-24:0) + Coenzyme A
LysoPA(i-13:0/0:0) + (9Z,11Z)-Octadecadienoyl-CoA => PA(i-13:0/18:2(9Z,11Z)) + Coenzyme A
LysoPA(i-13:0/0:0) + Anteisotridecanoyl-CoA => PA(i-13:0/a-13:0) + Coenzyme A
LysoPA(i-13:0/0:0) + Anteisopentadecanoyl-CoA => PA(i-13:0/a-15:0) + Coenzyme A
LysoPA(i-13:0/0:0) + Anteisoheptadecanoyl-CoA => PA(i-13:0/a-17:0) + Coenzyme A
LysoPA(i-13:0/0:0) + Anteisoheneicosanoyl-CoA => PA(i-13:0/a-21:0) + Coenzyme A
LysoPA(i-13:0/0:0) + Anteisopentacosanoyl-CoA => PA(i-13:0/a-25:0) + Coenzyme A
LysoPA(i-13:0/0:0) + Isododecanoyl-CoA => PA(i-13:0/i-12:0) + Coenzyme A
LysoPA(i-13:0/0:0) + Isotridecanoyl-CoA => PA(i-13:0/i-13:0) + Coenzyme A
LysoPA(i-13:0/0:0) + Isotetradecanoyl-CoA => PA(i-13:0/i-14:0) + Coenzyme A
LysoPA(i-13:0/0:0) + Isopentadecanoyl-CoA => PA(i-13:0/i-15:0) + Coenzyme A
LysoPA(i-13:0/0:0) + Isohexadecanoyl-CoA => PA(i-13:0/i-16:0) + Coenzyme A
LysoPA(i-13:0/0:0) + Isoheptadecanoyl-CoA => PA(i-13:0/i-17:0) + Coenzyme A
LysoPA(i-13:0/0:0) + Isooctadecanoyl-CoA => PA(i-13:0/i-18:0) + Coenzyme A
LysoPA(i-13:0/0:0) + Isononadecanoyl-CoA => PA(i-13:0/i-19:0) + Coenzyme A
LysoPA(i-13:0/0:0) + Isoeicosanoyl-CoA => PA(i-13:0/i-20:0) + Coenzyme A
LysoPA(i-13:0/0:0) + Isoheneicosanoyl-CoA => PA(i-13:0/i-21:0) + Coenzyme A
LysoPA(i-13:0/0:0) + Isodocosanoyl-CoA => PA(i-13:0/i-22:0) + Coenzyme A
LysoPA(i-13:0/0:0) + Isotetracosanoyl-CoA => PA(i-13:0/i-24:0) + Coenzyme A
LysoPA(i-14:0/0:0) + Anteisotridecanoyl-CoA => PA(i-14:0/a-13:0) + Coenzyme A
LysoPA(i-14:0/0:0) + Anteisopentadecanoyl-CoA => PA(i-14:0/a-15:0) + Coenzyme A
LysoPA(i-14:0/0:0) + Anteisoheptadecanoyl-CoA => PA(i-14:0/a-17:0) + Coenzyme A
LysoPA(i-14:0/0:0) + Isododecanoyl-CoA => PA(i-14:0/i-12:0) + Coenzyme A
LysoPA(i-14:0/0:0) + Isotridecanoyl-CoA => PA(i-14:0/i-13:0) + Coenzyme A
LysoPA(i-14:0/0:0) + Isotetradecanoyl-CoA => PA(i-14:0/i-14:0) + Coenzyme A
LysoPA(i-14:0/0:0) + Isopentadecanoyl-CoA => PA(i-14:0/i-15:0) + Coenzyme A
LysoPA(i-14:0/0:0) + Isohexadecanoyl-CoA => PA(i-14:0/i-16:0) + Coenzyme A
LysoPA(i-14:0/0:0) + Isoheptadecanoyl-CoA => PA(i-14:0/i-17:0) + Coenzyme A